EMBL GEMs Arthrobacter crystallopoietes DSM 20117: Cofactor and Prosthetic Group Biosynthesis
Organism: Arthrobacter crystallopoietes DSM 20117
118 reactions and 108 genes.
The model file names no subsystems; reactions are grouped by the subsystem or pathway that their identifiers have in BiGG, VMH, KEGG or MetaCyc, so a group may be only a fragment of its pathway.

reaction | equation | compartment | EC | gene rule | PMID
4-aminobenzoate synthase | 4-amino-4-deoxychorismate -> 4-Aminobenzoate + H+ + Pyruvate | cytosol | 4.1.3.38 | WP_074701056.1 or WP_074702250.1 | -
Dihydropteroate synthase | 4-Aminobenzoate + 6-hydroxymethyl-dihydropterin pyrophosphate -> Dihydropteroate + Diphosphate | cytosol | 2.5.1.15 | WP_074700216.1 or WP_083339802.1 | -
Dihydrofolate synthase | ATP + Dihydropteroate + L-Glutamate -> ADP + 7,8-Dihydrofolate + H+ + Phosphate | cytosol | 6.3.2.17 | WP_074702150.1 | -
Dihydrofolate reductase | 7,8-Dihydrofolate + H+ + NADPH <-> NADP+ + 5,6,7,8-Tetrahydrofolate | cytosol | 1.5.1.3 | WP_074701241.1 | -
1-deoxy-D-xylulose 5-phosphate synthase | Glyceraldehyde 3-phosphate + H+ + Pyruvate -> CO2 + 1-deoxy-D-xylulose 5-phosphate | cytosol | 2.2.1.7 | WP_074702548.1 | -
1-deoxy-D-xylulose reductoisomerase | 1-deoxy-D-xylulose 5-phosphate + H+ + NADPH -> 2-C-methyl-D-erythritol 4-phosphate + NADP+ | cytosol | 1.1.1.267 | WP_074702730.1 | -
2-C-methyl-D-erythritol 4-phosphate cytidylyltransferase | 2-C-methyl-D-erythritol 4-phosphate + CTP + H+ -> 4-(cytidine 5'-diphospho)-2-C-methyl-D-erythritol + Diphosphate | cytosol | 2.7.7.60 | WP_083339621.1 | -
4-(cytidine 5'-diphospho)-2-C-methyl-D-erythritol kinase | 4-(cytidine 5'-diphospho)-2-C-methyl-D-erythritol + ATP -> 2-phospho-4-(cytidine 5'-diphospho)-2-C-methyl-D-erythritol + ADP + H+ | cytosol | 2.7.1.148 | WP_074699195.1 | -
2-C-methyl-D-erythritol 2,4-cyclodiphosphate synthase | 2-phospho-4-(cytidine 5'-diphospho)-2-C-methyl-D-erythritol -> 2-C-methyl-D-erythritol 2,4-cyclodiphosphate + CMP | cytosol | 4.6.1.12 | WP_074699805.1 | -
2C-methyl-D-erythritol 2,4 cyclodiphosphate dehydratase | 2-C-methyl-D-erythritol 2,4-cyclodiphosphate + NADH -> 1-hydroxy-2-methyl-2-(E)-butenyl 4-diphosphate + H2O + NAD+ | cytosol | - | WP_074702727.1 | -
1-hydroxy-2-methyl-2-(E)-butenyl 4-diphosphate reductase (dmpp) | H+ + 1-hydroxy-2-methyl-2-(E)-butenyl 4-diphosphate + NADH -> Dimethylallyl diphosphate + H2O + NAD+ | cytosol | 1.17.1.2 | WP_074701430.1 or WP_074702479.1 | -
Dimethylallyltranstransferase | Dimethylallyl diphosphate + Isopentenyl diphosphate -> Geranyl diphosphate + Diphosphate | cytosol | 2.5.1.1 | WP_074703444.1 | -
Geranyltranstransferase | Geranyl diphosphate + Isopentenyl diphosphate -> Farnesyl diphosphate + Diphosphate | cytosol | 2.5.1.10 | WP_074699231.1 or WP_074703444.1 | -
Octaprenyl pyrophosphate synthase | Farnesyl diphosphate + 5 Isopentenyl diphosphate -> All-trans-Octaprenyl diphosphate + 5 Diphosphate | cytosol | 2.5.1.90 | WP_074703444.1 | -
1,4-dihydroxy-2-naphthoate octaprenyltransferase | 1,4-Dihydroxy-2-naphthoate + All-trans-Octaprenyl diphosphate -> 2-Demethylmenaquinone 8 + CO2 + H+ + Diphosphate | cytosol | - | WP_074701133.1 | -
S-adenosylmethione:2-demethylmenaquinone methyltransferase | 2-Demethylmenaquinone 8 + S-Adenosyl-L-methionine -> S-Adenosyl-L-homocysteine + H+ + Menaquinone 8 | cytosol | - | WP_074699163.1 or WP_074700635.1 or WP_083339581.1 | -
L-aspartate oxidase | L-Aspartate + Menaquinone 8 -> H+ + Iminoaspartate + Menaquinol 8 | cytosol | - | WP_074703342.1 | -
Quinolinate synthase | Dihydroxyacetone phosphate + Iminoaspartate -> 2 H2O + Phosphate + Quinolinate | cytosol | 2.5.1.72 | WP_074701758.1 | -
Nicotinate-nucleotide diphosphorylase (carboxylating) | 2 H+ + 5-Phospho-alpha-D-ribose 1-diphosphate + Quinolinate -> CO2 + Nicotinate D-ribonucleotide + Diphosphate | cytosol | 2.4.2.19 | WP_074701759.1 | -
Isopentenyl-diphosphate D-isomerase | Isopentenyl diphosphate <-> Dimethylallyl diphosphate | cytosol | 5.3.3.2 | WP_074703011.1 | -
1-hydroxy-2-methyl-2-(E)-butenyl 4-diphosphate reductase (ipdp) | H+ + 1-hydroxy-2-methyl-2-(E)-butenyl 4-diphosphate + NADH -> H2O + Isopentenyl diphosphate + NAD+ | cytosol | 1.17.1.2 | WP_074701430.1 or WP_074702479.1 | -
Thiazole phosphate synthesis | ATP + L-Cysteine + 1-deoxy-D-xylulose 5-phosphate + L-Tyrosine -> 4-Methyl-5-(2-phosphoethyl)-thiazole + L-Alanine + AMP + CO2 + H+ + H2O + Diphosphate + 4-Hydroxy-benzyl alcohol | cytosol | - | WP_074701497.1 or WP_074701500.1 | -
Thiamine-phosphate diphosphorylase | 2-Methyl-4-amino-5-hydroxymethylpyrimidine diphosphate + 4-Methyl-5-(2-phosphoethyl)-thiazole + H+ -> Diphosphate + Thiamin monophosphate | cytosol | 2.5.1.3 | WP_074701495.1 | -
Thiamine-phosphate kinase | ATP + Thiamin monophosphate -> ADP + Thiamine diphosphate | cytosol | 2.7.4.16 | WP_074701996.1 | -
2-oxoglutarate decarboxylase | 2-Oxoglutarate + H+ + Thiamine diphosphate -> CO2 + Succinate semialdehyde-thiamin diphosphate anion | cytosol | 4.1.1.71 | WP_074701161.1 | -
2-succinyl-6-hydroxy-2,4-cyclohexadiene 1-carboxylate synthase | Isochorismate + Succinate semialdehyde-thiamin diphosphate anion -> 2-Succinyl-6-hydroxy-2,4-cyclohexadiene-1-carboxylate + Pyruvate + Thiamine diphosphate | cytosol | - | WP_074701161.1 | -
O-succinylbenzoate-CoA synthase | 2-Succinyl-6-hydroxy-2,4-cyclohexadiene-1-carboxylate -> H2O + O-Succinylbenzoate | cytosol | 4.2.1.113 | WP_074701160.1 | -
O-succinylbenzoate-CoA ligase | ATP + CoA + O-Succinylbenzoate -> AMP + Diphosphate + O-Succinylbenzoyl-CoA | cytosol | 6.2.1.26 | WP_074700503.1 or WP_074701134.1 | -
Naphthoate synthase | O-Succinylbenzoyl-CoA -> CoA + 1,4-Dihydroxy-2-naphthoate | cytosol | 4.1.3.36 | WP_074703275.1 | -
S-adenosylmethione:2-demthylmenaquinole methyltransferase (menaquinone 8) | 2-Demethylmenaquinol 8 + S-Adenosyl-L-methionine -> S-Adenosyl-L-homocysteine + H+ + Menaquinol 8 | cytosol | 2.1.1.163 | WP_074699163.1 or WP_083339581.1 | -
4-amino-2-methyl-5-phosphomethylpyrimidine synthetase | 5-amino-1-(5-phospho-D-ribosyl)imidazole + H2O -> 4-Amino-2-methyl-5-phosphomethylpyrimidine + 2 Formate + 4 H+ | cytosol | - | WP_074703575.1 | -
Phosphomethylpyrimidine kinase | 4-Amino-2-methyl-5-phosphomethylpyrimidine + ATP -> 2-Methyl-4-amino-5-hydroxymethylpyrimidine diphosphate + ADP | cytosol | 2.7.4.7 | WP_074699882.1 or WP_074703391.1 | -
4-amino-2-methyl-5-phosphomethylpyrimidine synthetase | 5-amino-1-(5-phospho-D-ribosyl)imidazole + H2O + NAD+ -> 4-Amino-2-methyl-5-phosphomethylpyrimidine + 2 Formate + 3 H+ + NADH | cytosol | - | WP_074703575.1 | -
Aspartate 1-decarboxylase | L-Aspartate + H+ -> Beta-Alanine + CO2 | cytosol | 4.1.1.15 | WP_074699665.1 or WP_074701038.1 | -
Pantothenate synthase | Beta-Alanine + ATP + (R)-Pantoate -> AMP + H+ + (R)-Pantothenate + Diphosphate | cytosol | 6.3.2.1 | WP_074700211.1 or WP_074702633.1 | -
Pantothenate kinase | ATP + (R)-Pantothenate -> D-4'-Phosphopantothenate + ADP + H+ | cytosol | 2.7.1.33 | WP_074701340.1 | -
Phosphopantothenate-cysteine ligase | D-4'-Phosphopantothenate + CTP + L-Cysteine -> N-((R)-4-Phosphopantothenoyl)-L-cysteine + CMP + H+ + Diphosphate | cytosol | 6.3.2.5 | WP_074702271.1 | -
Phosphopantothenoylcysteine decarboxylase | N-((R)-4-Phosphopantothenoyl)-L-cysteine + H+ -> CO2 + Pantetheine 4'-phosphate | cytosol | 4.1.1.36 | WP_074702271.1 | -
Pantetheine-phosphate adenylyltransferase | ATP + H+ + Pantetheine 4'-phosphate -> Dephospho-CoA + Diphosphate | cytosol | 2.7.7.3 | WP_074702014.1 | -
Dephospho-CoA kinase | ATP + Dephospho-CoA -> ADP + CoA + H+ | cytosol | 2.7.1.24 | WP_074702476.1 | -
L-aspartate oxidase | L-Aspartate + Ubiquinone-8 -> H+ + Iminoaspartate + Ubiquinol-8 | cytosol | - | WP_074703342.1 | -
L-aspartate oxidase | L-Aspartate + Fumarate -> H+ + Iminoaspartate + Succinate | cytosol | 1.5.99 | WP_074703342.1 | -
L-aspartate oxidase | L-Aspartate + O2 -> H+ + Hydrogen peroxide + Iminoaspartate | cytosol | 1.4.3.16 | WP_074703342.1 | -
Cyclic pyranopterin monophosphate synthase | GTP + H2O -> Cyclic pyranopterin monophosphate + Diphosphate | cytosol | 4.1.99.18 | - | -
Molybdopterin synthase | Cyclic pyranopterin monophosphate + Cu2+ + 2 MoaD Protein with thiocarboxylate -> 5 H+ + 2 MoaD Protein with carboxylate + Molybdopterin | cytosol | - | - | -
Molybdopterin synthase sulfurylase | ATP + H+ + MoaD Protein with carboxylate -> MoaD Protein with bound AMP + Diphosphate | cytosol | - | - | -
MoaD sulfuration (nadh, assumed) | IscS with bound sulfur + MoaD Protein with bound AMP + NADH -> AMP + IscS sulfur acceptor protein + MoaD Protein with thiocarboxylate + NAD+ | cytosol | - | - | -
ISC Cysteine desulfuration | L-Cysteine + IscS sulfur acceptor protein -> L-Alanine + IscS with bound sulfur | cytosol | - | WP_074701760.1 | -
Molybdopterin adenylyltransferase | ATP + H+ + Molybdopterin -> Adenylated molybdopterin + Diphosphate | cytosol | 2.7.7.75 | WP_083339882.1 | -
Bis-molybdenum cofactor synthase | Molybdenum cofactor + Adenylated molybdopterin -> AMP + Bis-molybdenum cofactor + Cu2+ | cytosol | - | WP_074702707.1 | -
Bis-molybdopterin guanine dinucleotide synthase (single GDP) | Bis-molybdenum cofactor + GTP + H+ -> Bis-molybdopterin mono-guanine dinucleotide + Diphosphate | cytosol | - | - | -
Bis-molybdopterin guanine dinucleotide synthase | Bis-molybdopterin mono-guanine dinucleotide + GTP + H+ -> Bis-molybdopterin guanine dinucleotide + Diphosphate | cytosol | - | - | -
Molybdenum cofactor synthase | 2 H+ + Molybdate + Adenylated molybdopterin -> AMP + Cu2+ + H2O + Molybdenum cofactor | cytosol | - | WP_074702707.1 | -
3,4-Dihydroxy-2-butanone-4-phosphate synthase | D-Ribulose 5-phosphate -> 3,4-dihydroxy-2-butanone 4-phosphate + Formate + H+ | cytosol | 4.1.99.12 | WP_074702520.1 or WP_083339869.1 | -
Riboflavin synthase | 4-(1-D-Ribitylamino)-5-aminouracil + 3,4-dihydroxy-2-butanone 4-phosphate -> 6,7-Dimethyl-8-(1-D-ribityl)lumazine + 2 H2O + Phosphate | cytosol | 2.5.1.78 | WP_074702519.1 and WP_074702521.1 | -
Riboflavin synthase | 2 6,7-Dimethyl-8-(1-D-ribityl)lumazine -> 4-(1-D-Ribitylamino)-5-aminouracil + Riboflavin | cytosol | 2.5.1.9 | WP_074702519.1 and WP_074702521.1 | -
Flavin reductase (NAD) | H+ + NADH + Riboflavin -> NAD+ + Reduced riboflavin | cytosol | 1.5.1.41 | WP_074703562.1 | -
Riboflavin kinase | ATP + Riboflavin -> ADP + FMN + H+ | cytosol | 2.7.1.26 | WP_074702380.1 or WP_074702714.1 | -
FMN adenylyltransferase | ATP + FMN + H+ -> FAD + Diphosphate | cytosol | 2.7.7.2 | WP_074702714.1 | -
FMN reductase | FMN + H+ + NADH -> Reduced FMN + NAD+ | cytosol | 1.5.1.42 | WP_074699679.1 or WP_074703418.1 or WP_074703562.1 or WP_083339950.1 | -
FMN reductase | FMN + H+ + NADPH -> Reduced FMN + NADP+ | cytosol | 1.5.1.39 | WP_074699679.1 or WP_074703418.1 or WP_074703562.1 | -
Erythrose 4-phosphate dehydrogenase | D-Erythrose 4-phosphate + H2O + NAD+ <-> 4-Phospho-D-erythronate + 2 H+ + NADH | cytosol | 1.2.1.72 | - | -
Erythronate 4-phosphate (4per) dehydrogenase | 4-Phospho-D-erythronate + NAD+ <-> H+ + NADH + 2-Oxo-3-hydroxy-4-phosphobutanoate | cytosol | 1.1.1.290 | - | -
O-Phospho-4-hydroxy-L-threonine:2-oxoglutarate aminotransferase | L-Glutamate + 2-Oxo-3-hydroxy-4-phosphobutanoate <-> 2-Oxoglutarate + O-Phospho-4-hydroxy-L-threonine | cytosol | 2.6.1.52 | WP_074699736.1 | -
4-Hydroxy-L-threonine synthase | H2O + O-Phospho-4-hydroxy-L-threonine -> 4-Hydroxy-L-threonine + Phosphate | cytosol | 4.2.3.1 | WP_074701671.1 | -
4-Hydroxy-L-threonine kinase | 4-Hydroxy-L-threonine + ATP -> ADP + H+ + O-Phospho-4-hydroxy-L-threonine | cytosol | 2.7.1 | - | -
FAD reductase | FAD + H+ + NADH -> FADH2 + NAD+ | cytosol | 1.5.1.45 | WP_074698973.1 or WP_074703562.1 | -
Fe(III) reduction | FADH2 + 2 Fe3+ -> FAD + 2 Fe2+ + 2 H+ | cytosol | - | WP_074703562.1 | -
Ferrochelatase | Fe2+ + Protoporphyrin -> 2 H+ + Protoheme | cytosol | 4.99.1.1 | WP_083339992.1 | -
Sirohydrochlorin ferrochelatase | Fe2+ + Sirohydrochlorin -> 3 H+ + Siroheme | cytosol | 4.99.1.4 | WP_074698701.1 | -
Glutathione oxidoreductase | Oxidized glutathione + H+ + NADPH <-> 2 Reduced glutathione + NADP+ | cytosol | 1.8.1.7 | WP_074699386.1 or WP_074702624.1 | -
Formaldehyde glutathione ligase (spontaneous) | Formaldehyde + Reduced glutathione <-> Hydroxymethylglutathione | cytosol | 4.4.1.22 | none (spontaneous) | -
Formaldehyde dehydrogenase | Hydroxymethylglutathione + NAD+ <-> S-Formylglutathione + H+ + NADH | cytosol | 1.1.1, 1.1.1.284 | WP_074699983.1 | -
S-Formylglutathione hydralase | S-Formylglutathione + H2O -> Formate + Reduced glutathione + H+ | cytosol | 3.1.2.12 | - | -
GTP cyclohydrolase I | GTP + H2O -> 2-Amino-4-hydroxy-6-(erythro-1,2,3-trihydroxypropyl)dihydropteridine triphosphate + Formate + H+ | cytosol | 3.5.4.16 | WP_074703139.1 | -
Dihydroneopterin triphosphate pyrophosphatase | 2-Amino-4-hydroxy-6-(erythro-1,2,3-trihydroxypropyl)dihydropteridine triphosphate + H2O -> Dihydroneopterin monophosphate + H+ + Diphosphate | cytosol | 3.6.1.67 | WP_074701886.1 or WP_074703293.1 or WP_083339493.1 or WP_083339881.1 | -
Dihydroneopterin monophosphate dephosphorylase | Dihydroneopterin monophosphate + H2O -> Dihydroneopterin + Phosphate | cytosol | 3.6.1.- | WP_074701886.1 or WP_074702646.1 or WP_083339493.1 | -
Dihydroneopterin aldolase reversible | Dihydroneopterin <-> 6-hydroxymethyl dihydropterin + Glycolaldehyde | cytosol | 4.1.2.25 | WP_074703138.1 | -
6-hydroxymethyl-dihydropterin pyrophosphokinase | 6-hydroxymethyl dihydropterin + ATP -> 6-hydroxymethyl-dihydropterin pyrophosphate + AMP + H+ | cytosol | 2.7.6.3 | WP_074700215.1 | -
GTP cyclohydrolase II (25drapp) | GTP + 3 H2O -> 2,5-Diamino-6-(ribosylamino)-4-(3H)-pyrimidinone 5'-phosphate + Formate + 2 H+ + Diphosphate | cytosol | 3.5.4.25 | WP_083339869.1 | -
Diaminohydroxyphosphoribosylaminopryrimidine deaminase (25drapp) | 2,5-Diamino-6-(ribosylamino)-4-(3H)-pyrimidinone 5'-phosphate + H+ + H2O -> 5-Amino-6-(5'-phosphoribosylamino)uracil + Ammonium | cytosol | 3.5.4.26 | WP_074700816.1 or WP_074702522.1 | -
5-amino-6-(5-phosphoribosylamino)uracil reductase | 5-Amino-6-(5'-phosphoribosylamino)uracil + H+ + NADPH -> 5-Amino-6-(5'-phosphoribitylamino)uracil + NADP+ | cytosol | 1.1.1.193 | WP_074700816.1 or WP_074701548.1 | -
Pyrimidine phosphatase | 5-Amino-6-(5'-phosphoribitylamino)uracil + H2O -> 4-(1-D-Ribitylamino)-5-aminouracil + Phosphate | cytosol | 3.1.3.- | - | -
GTP diphosphokinase | ATP + GTP -> AMP + Guanosine 3'-diphosphate 5'-triphosphate + H+ | cytosol | 2.7.6.5 | WP_074703401.1 | -
Guanosine-5'-triphosphate,3'-diphosphate diphosphatase | Guanosine 3'-diphosphate 5'-triphosphate + H2O -> H+ + Phosphate + Guanosine 3',5'-bis(diphosphate) | cytosol | 3.6.1.40 | WP_074699247.1 | -
Guanosine-3',5'-bis(diphosphate) 3'-diphosphatase | H2O + Guanosine 3',5'-bis(diphosphate) -> GDP + Diphosphate | cytosol | 3.1.7.2 | - | -
Hydroxymethylpyrimidine kinase (ATP) | 4-Amino-5-hydroxymethyl-2-methylpyrimidine + ATP -> 4-Amino-2-methyl-5-phosphomethylpyrimidine + ADP + H+ | cytosol | 2.7.1.49 | WP_074699882.1 or WP_074703391.1 | -
Isochorismate synthase | Chorismate <-> Isochorismate | cytosol | 5.4.4.2 | WP_074701166.1 | -
Isochorismatase | H2O + Isochorismate -> 2,3-Dihydro-2,3-dihydroxybenzoate + Pyruvate | cytosol | 3.3.2.1 | WP_074700254.1 | -
2,3-dihydro-2,3-dihydroxybenzoate dehydrogenase | 2,3-Dihydro-2,3-dihydroxybenzoate + NAD+ <-> 2,3-Dihydroxybenzoate + H+ + NADH | cytosol | 1.3.1.28 | WP_074700511.1 | -
2,3-dihydroxybenzoate adenylate synthase | 2,3-Dihydroxybenzoate + ATP + H+ -> (2,3-Dihydroxybenzoyl)adenylate + Diphosphate | cytosol | 2.7.7.58 | - | -
Enterochelin synthase | 3 (2,3-Dihydroxybenzoyl)adenylate + 3 L-seryl-AMP -> 6 AMP + Enterochelin + 9 H+ | cytosol | - | WP_074700292.1 | -
3-methyl-2-oxobutanoate hydroxymethyltransferase | 3-Methyl-2-oxobutanoate + H2O + 5,10-Methylenetetrahydrofolate -> 2-Dehydropantoate + 5,6,7,8-Tetrahydrofolate | cytosol | 2.1.2.11 | WP_074702595.1 | -
2-dehydropantoate 2-reductase | 2-Dehydropantoate + H+ + NADPH -> NADP+ + (R)-Pantoate | cytosol | 1.1.1.169 | WP_074700891.1 or WP_074701972.1 | -
NAD diphosphatase | H2O + NAD+ -> AMP + 2 H+ + NMN | cytosol | 3.6.1.9 | WP_074698626.1 or WP_083339994.1 | -
Nicotinamide-nucleotide adenylyltransferase | ATP + H+ + NMN -> NAD+ + Diphosphate | cytosol | 2.7.7.18 | WP_083339990.1 | -
NAD kinase | ATP + NAD+ -> ADP + H+ + NADP+ | cytosol | 2.7.1.23 | WP_074702650.1 | -
NAD nucleosidase | H2O + NAD+ -> ADPribose + H+ + Nicotinamide | cytosol | 3.5.1.- | - | -
Nicotinamidase | H2O + Nicotinamide -> Nicotinate + Ammonium | cytosol | 3.5.1.19 | WP_074699129.1 or WP_074700254.1 or WP_074700376.1 or WP_074701711.1 | -
NAD synthase (nh3) | ATP + Deamino-NAD+ + Ammonium -> AMP + H+ + NAD+ + Diphosphate | cytosol | 6.3.1.5 | WP_074700144.1 | -
Ribosylnicotinamide kinase | ATP + N Ribosylnicotinamide C11H15N2O5 -> ADP + H+ + NMN | cytosol | 2.7.1.22 | WP_074699459.1 | -
(L-seryl)adenylate synthase | ATP + H+ + L-Serine <-> Diphosphate + L-seryl-AMP | cytosol | - | WP_074700333.1 or WP_074702394.1 or WP_074703449.1 | -
D-alanine transaminase | D-Alanine + Pyridoxal 5'-phosphate -> Pyridoxamine 5'-phosphate + Pyruvate | cytosol | - | - | -
Hypothetical enyme | H2O + Pyridoxamine 5'-phosphate -> Phosphate + Pyridoxamine | cytosol | 3.1.3.74 | WP_074700135.1 | -
Pyridoxamine kinase | ATP + Pyridoxamine -> ADP + H+ + Pyridoxamine 5'-phosphate | cytosol | 2.7.1.35 | - | -
Pyridoxamine 5'-phosphate oxidase | H2O + O2 + Pyridoxamine 5'-phosphate -> Hydrogen peroxide + Ammonium + Pyridoxal 5'-phosphate | cytosol | 1.4.3.5 | WP_074701354.1 | -
Coproporphyrinogen oxidase (O2 required) | Coproporphyrinogen III + 2 H+ + O2 -> 2 CO2 + 2 H2O + Protoporphyrinogen IX | cytosol | 1.3.3.3 | WP_074702296.1 | -
Protoporphyrinogen oxidase (aerobic) | 1.5 O2 + Protoporphyrinogen IX -> 3 H2O + Protoporphyrin | cytosol | 1.3.3.4 | WP_074701676.1 | -
Glutamate-1-semialdehyde aminotransferase | L-Glutamate 1-semialdehyde <-> 5-Amino-4-oxopentanoate | cytosol | 5.4.3.8 | WP_074701521.1 | -
Porphobilinogen synthase | 2 5-Amino-4-oxopentanoate -> H+ + 2 H2O + Porphobilinogen | cytosol | 4.2.1.24 | WP_074701519.1 | -
Hydroxymethylbilane synthase | H2O + 4 Porphobilinogen -> Hydroxymethylbilane + 4 Ammonium | cytosol | 4.3.1.8 | WP_083339991.1 | -
Uroporphyrinogen-III synthase | Hydroxymethylbilane -> H2O + Uroporphyrinogen III | cytosol | 4.2.1.75 | WP_074701517.1 | -
Uroporphyrinogen methyltransferase | 2 S-Adenosyl-L-methionine + Uroporphyrinogen III -> 2 S-Adenosyl-L-homocysteine + Dihydrosirohydrochlorin + H+ | cytosol | 2.1.1.107 | WP_074698701.1 | -
Sirohydrochlorin dehydrogenase (NAD) | Dihydrosirohydrochlorin + NAD+ -> H+ + NADH + Sirohydrochlorin | cytosol | 1.3.1.76 | WP_074698701.1 | -
SHCHD3 | Dihydrosirohydrochlorin + NAD+ -> H+ + NADH + Sirohydrochlorin 2 | cytosol | - | WP_074698701.1 | -
Uroporphyrinogen decarboxylase (uroporphyrinogen III) | 4 H+ + Uroporphyrinogen III -> 4 CO2 + Coproporphyrinogen III | cytosol | 4.1.1.37 | WP_074701511.1 | -
Glutamyl-tRNA reductase | L-Glutamyl-tRNA(Glu) + H+ + NADPH -> L-Glutamate 1-semialdehyde + NADP+ + TRNA (Glu) | cytosol | 1.2.1.70 | WP_074701510.1 | -
Glutamyl-tRNA synthetase | ATP + L-Glutamate + TRNA (Glu) -> AMP + L-Glutamyl-tRNA(Glu) + Diphosphate | cytosol | 6.1.1.24 | WP_074702950.1 | -